One subsystem of CG (cumbof/muODE), a genome-scale metabolic model of an organism or community that the file does not name: 10 reactions and 2 genes.

reaction | equation | compartment | EC | gene rule | PMID
D-Ribulose-5-phosphate 3-epimerase | D-Ribulose5-phosphate <-> D-Xylulose5-phosphate | cytosol | 5.1.3.1 | CP102272_1_3253 | -
D-Fructose 6-phosphate:D-glyceraldehyde-3-phosphate glycolaldehyde transferase | D-fructose-6-phosphate + Glyceraldehyde3-phosphate <-> D-Xylulose5-phosphate + D-Erythrose4-phosphate | cytosol | 2.2.1.1 | CP102272_1_151 | -
Sedoheptulose-7-phosphate:D-glyceraldehyde-3-phosphate glycolaldehyde transferase | Glyceraldehyde3-phosphate + Sedoheptulose7-phosphate <-> ribose-5-phosphate + D-Xylulose5-phosphate | cytosol | 2.2.1.1 | CP102272_1_151 | -
sedoheptulose-7-phosphate:D-glyceraldehyde-3-phosphate glycolaldehydetransferase | ribose-5-phosphate + Aminofructose 6-phosphate <-> Sedoheptulose7-phosphate + Iminoerythrose 4-phosphate | cytosol | 2.2.1.1 | CP102272_1_151 | -
D-Sedoheptulose-7-phosphate:thiamin diphosphate glycolaldehydetransferase | TPP + Sedoheptulose7-phosphate <-> ribose-5-phosphate + 2-(1,2-Dihydroxyethyl)-TPP | cytosol | 2.2.1.1 | CP102272_1_151 | -
D-xylulose-5-phosphate:thiamin diphosphate glycolaldehydetransferase | TPP + D-Xylulose5-phosphate <-> Glyceraldehyde3-phosphate + 2-(1,2-Dihydroxyethyl)-TPP | cytosol | 2.2.1.1 | CP102272_1_151 | -
Sedoheptulose-7-phosphate:D-glyceraldehyde-3-phosphate glycolaldehyde transferase | Glyceraldehyde3-phosphate + Sedoheptulose7-phosphate <-> D-Xylulose5-phosphate + alpha-D-Ribose 5-phosphate | cytosol | 2.2.1.1 | CP102272_1_151 | -
beta-D-Fructose 6-phosphate:D-glyceraldehyde-3-phosphate glycolaldehyde transferase | Glyceraldehyde3-phosphate + 6-O-phosphonato-beta-D-fructofuranose <-> D-Xylulose5-phosphate + D-Erythrose4-phosphate | cytosol | 2.2.1.1 | CP102272_1_151 | -
sedoheptulose-7-phosphate:D-glyceraldehyde-3-phosphate glycolaldehydetransferase | Aminofructose 6-phosphate + alpha-D-Ribose 5-phosphate <-> Sedoheptulose7-phosphate + Iminoerythrose 4-phosphate | cytosol | 2.2.1.1 | CP102272_1_151 | -
D-Sedoheptulose-7-phosphate:thiamin diphosphate glycolaldehydetransferase | TPP + Sedoheptulose7-phosphate <-> 2-(1,2-Dihydroxyethyl)-TPP + alpha-D-Ribose 5-phosphate | cytosol | 2.2.1.1 | CP102272_1_151 | -

Genes: CP102272_1_151, CP102272_1_3253

Subsystem: pentose phosphate pathway (partial)